Cardiolipin Biosynthesis CL(18:0/18:2(9Z,12Z)/22:5(7Z,10Z,13Z,16Z,19Z)/22:5(7Z,10Z,13Z,16Z,19Z)) (SMP0028240, PW029117)

Organism: Homo sapiens
Category: Metabolic

Description
Cardiolipin (CL) is an important component of the inner mitochondrial membrane where it constitutes about 20% of the total lipid composition. It is essential for the optimal function of numerous enzymes that are involved in mitochondrial energy metabolism. (Wikipedia) Cardiolipin biosynthesis occurs mainly in the mitochondria, but there also exists an alternative synthesis route for CDP-diacylglycerol that takes place in the endoplasmic reticulum. This second route may supplement this pathway. All membrane-localized enzymes are coloured dark green in the image. First, dihydroxyacetone phosphate (or glycerone phosphate) from glycolysis is used by the cytosolic enzyme glycerol-3-phosphate dehydrogenase [NAD(+)] to synthesize sn-glycerol 3-phosphate. Second, the mitochondrial outer membrane enzyme glycerol-3-phosphate acyltransferase esterifies an acyl-group to the sn-1 position of sn-glycerol 3-phosphate to form 1-acyl-sn-glycerol 3-phosphate (lysophosphatidic acid or LPA). Third, the enzyme 1-acyl-sn-glycerol-3-phosphate acyltransferase converts LPA into phosphatidic acid (PA or 1,2-diacyl-sn-glycerol 3-phosphate) by esterifying an acyl-group to the sn-2 position of the glycerol backbone. PA is then transferred to the inner mitochondrial membrane to continue cardiolipin synthesis. Fourth, magnesium-dependent phosphatidate cytidylyltransferase catalyzes the conversion of PA into CDP-diacylglycerol. Fifth, CDP-diacylglycerol--glycerol-3-phosphate 3-phosphatidyltransferase synthesizes phosphatidylglycerophosphate (PGP). Sixth, phosphatidylglycerophosphatase and protein-tyrosine phosphatase dephosphorylates PGP to form phosphatidylglycerol (PG). Last, cardiolipin synthase catalyzes the synthesis of cardiolipin by transferring a phosphatidyl group from a second CDP-diacylglycerol to PG. It requires a divalent metal cation cofactor.

Reactions
1. NADH + Dihydroxyacetone phosphate + Hydrogen Ion => NAD + Glycerol 3-phosphate; enzyme: Glycerol-3-phosphate dehydrogenase [NAD(+)], cytoplasmic (GPD1)
2. Stearoyl-CoA + Glycerol 3-phosphate => Coenzyme A + LPA(18:0/0:0); enzyme: Glycerol-3-phosphate acyltransferase 1, mitochondrial (GPAM)
3. Linoleoyl-CoA + LPA(18:0/0:0) => Coenzyme A + PA(18:0/18:2(9Z,12Z)); enzyme: 1-acyl-sn-glycerol-3-phosphate acyltransferase epsilon (AGPAT5)
4. Cytidine triphosphate + PA(18:0/18:2(9Z,12Z)) => CDP-DG(18:0/18:2(9Z,12Z)) + Pyrophosphate; enzyme: Phosphatidate cytidylyltransferase 2 (CDS2); EC 2.7.7.41
5. CDP-DG(18:0/18:2(9Z,12Z)) + Glycerol 3-phosphate => Cytidine monophosphate + PGP(18:0/18:2(9Z,12Z)); enzyme: CDP-diacylglycerol--glycerol-3-phosphate 3-phosphatidyltransferase, mitochondrial (PGS1); EC 2.7.8.5
6. Water + PGP(18:0/18:2(9Z,12Z)) => PG(18:0/18:2(9Z,12Z)) + Phosphate; enzyme: Phosphatidylglycerophosphatase and protein-tyrosine phosphatase 1 (PTPMT1)
7. PG(18:0/18:2(9Z,12Z)) + CDP-DG(22:5(7Z,10Z,13Z,16Z,19Z)/22:5(7Z,10Z,13Z,16Z,19Z)) => Cytidine monophosphate + CL(18:0/18:2(9Z,12Z)/22:5(7Z,10Z,13Z,16Z,19Z)/22:5(7Z,10Z,13Z,16Z,19Z)); enzyme: Cardiolipin synthase (CRLS1)

Linked pathways
Glycolysis via Dihydroxyacetone phosphate

Proteins
Phosphatidate cytidylyltransferase 2 (CDS2, O95674); Cardiolipin synthase (CRLS1, Q9UJA2); CDP-diacylglycerol--glycerol-3-phosphate 3-phosphatidyltransferase, mitochondrial (PGS1, Q32NB8); Glycerol-3-phosphate acyltransferase 1, mitochondrial (GPAM, Q9HCL2); Glycerol-3-phosphate dehydrogenase [NAD(+)], cytoplasmic (GPD1, P21695); Phosphatidylglycerophosphatase and protein-tyrosine phosphatase 1 (PTPMT1, Q8WUK0); 1-acyl-sn-glycerol-3-phosphate acyltransferase epsilon (AGPAT5, Q9NUQ2)

Metabolites
CDP-DG(18:0/18:2(9Z,12Z)); CDP-DG(22:5(7Z,10Z,13Z,16Z,19Z)/22:5(7Z,10Z,13Z,16Z,19Z)); CL(18:0/18:2(9Z,12Z)/22:5(7Z,10Z,13Z,16Z,19Z)/22:5(7Z,10Z,13Z,16Z,19Z)); Coenzyme A; Cytidine monophosphate; Cytidine triphosphate; Dihydroxyacetone phosphate; Glycerol 3-phosphate; Hydrogen Ion; LPA(18:0/0:0); Linoleoyl-CoA; NAD; NADH; PA(18:0/18:2(9Z,12Z)); PG(18:0/18:2(9Z,12Z)); PGP(18:0/18:2(9Z,12Z)); Phosphate; Pyrophosphate; Stearoyl-CoA; Water

References
PMID 16678169, PMID 21173190, PMID 22409430, PMID 18238778, PMID 16460752, PMID 24549054, PMID 7772607, PMID 14702039, PMID 17974005